Pathway: Biosynthesis of cofactors - Serratia sp. JSRIV001
KEGG pathway serv01240
Organism: Serratia sp. JSRIV001 (Prokaryotes > Bacteria > Enterobacteria > Serratia)
Projected from a reference pathway through KEGG orthologs, so not all of it need apply to this organism.
Only part of this genome's gene assignments is listed here.
Class: Pathway map

## Pyrimidine ribonucleotide biosynthesis, UMP => UDP/UTP,CDP/CTP (module M00052, complete in this genome)
1. UMP <=> UDP. ATP + UMP <=> ADP + UDP (R00158, EC 2.7.4.22). Catalysed by uridylate kinase: pyrH (KGP17_21090).
2. UDP <=> UTP. ATP + UDP <=> ADP + UTP (R00156, EC 2.7.4.6). Catalysed by nucleoside-diphosphate kinase: ndk (KGP17_19965).
3. UTP => CTP. ATP + UTP + Ammonia <=> ADP + Orthophosphate + CTP (R00571, EC 6.3.4.2). Catalysed by CTP synthase: pyrG (KGP17_04195). Alternatively: ATP + UTP + L-Glutamine + H2O <=> ADP + Orthophosphate + CTP + L-Glutamate (R00573, EC 6.3.4.2). Catalysed by CTP synthase: pyrG.
4. CTP <=> CDP. ATP + CDP <=> ADP + CTP (R00570, EC 2.7.4.6). Catalysed by nucleoside-diphosphate kinase: ndk.

## Pantothenate biosynthesis, valine/L-aspartate => pantothenate (module M00119, complete in this genome)
1. L-Valine <=> 3-Methyl-2-oxobutanoic acid. L-Valine + 2-Oxoglutarate <=> 3-Methyl-2-oxobutanoic acid + L-Glutamate (R01214, EC 2.6.1.42). Catalysed by branched-chain amino acid aminotransferase: ilvE (KGP17_26115).
2. 3-Methyl-2-oxobutanoic acid => 2-Dehydropantoate. 5,10-Methylenetetrahydrofolate + 3-Methyl-2-oxobutanoic acid + H2O <=> Tetrahydrofolate + 2-Dehydropantoate (R01226, EC 2.1.2.11). Catalysed by 3-methyl-2-oxobutanoate hydroxymethyltransferase: panB (KGP17_21980).
3. 2-Dehydropantoate => (R)-Pantoate. (R)-Pantoate + NADP+ <=> 2-Dehydropantoate + NADPH + H+ (R02472, EC 1.1.1.169). Catalysed by 2-dehydropantoate 2-reductase: panE (KGP17_06125).
4. New starting compound: L-Aspartate => beta-Alanine. L-Aspartate <=> beta-Alanine + CO2 (R00489, EC 4.1.1.11). Catalysed by aspartate 1-decarboxylase: panD (KGP17_21990).
5. (R)-Pantoate + beta-Alanine => Pantothenate. ATP + (R)-Pantoate + beta-Alanine <=> AMP + Diphosphate + Pantothenate (R02473, EC 6.3.2.1). Catalysed by pantoate--beta-alanine ligase: panC (KGP17_21985).

## Biotin biosynthesis, pimeloyl-ACP/CoA => biotin (module M00123, complete in this genome)
1. Pimeloyl-[acyl-carrier protein] => 8-Amino-7-oxononanoate. Pimeloyl-[acyl-carrier protein] + L-Alanine <=> 8-Amino-7-oxononanoate + Acyl-carrier protein + CO2 (R10124, EC 2.3.1.47). Catalysed by 8-amino-7-oxononanoate synthase: bioF (KGP17_07760).
2. New starting compound: Pimeloyl-CoA => 8-Amino-7-oxononanoate. Pimeloyl-CoA + L-Alanine <=> 8-Amino-7-oxononanoate + CoA + CO2 (R03210, EC 2.3.1.47). Catalysed by 8-amino-7-oxononanoate synthase: bioF.
3. 8-Amino-7-oxononanoate => 7,8-Diaminononanoate. S-Adenosyl-L-methionine + 8-Amino-7-oxononanoate <=> S-Adenosyl-4-methylthio-2-oxobutanoate + 7,8-Diaminononanoate (R03231, EC 2.6.1.62). Catalysed by adenosylmethionine---8-amino-7-oxononanoate aminotransferase: bioA (KGP17_07750).
4. 7,8-Diaminononanoate => Dethiobiotin. ATP + 7,8-Diaminononanoate + CO2 <=> ADP + Orthophosphate + Dethiobiotin (R03182, EC 6.3.3.3). Catalysed by dethiobiotin synthetase: bioD (KGP17_07770), bioD (KGP17_12505).
5. Dethiobiotin => Biotin. Dethiobiotin + Sulfur donor + 2 S-Adenosyl-L-methionine + 2 e- + 2 H+ <=> Biotin + 2 L-Methionine + 2 5'-Deoxyadenosine (R01078, EC 2.8.1.6). Catalysed by biotin synthase: bioB (KGP17_07755).

## Pyridoxal phosphate biosynthesis, erythrose-4P => pyridoxal-P (module M00124, complete in this genome)
1. D-Erythrose 4-phosphate <=> 4-Phospho-D-erythronate. D-Erythrose 4-phosphate + NAD+ + H2O <=> 4-Phospho-D-erythronate + NADH + H+ (R01825, EC 1.2.1.72). Catalysed by D-erythrose 4-phosphate dehydrogenase: epd (KGP17_21765).
2. 4-Phospho-D-erythronate <=> 2-Oxo-3-hydroxy-4-phosphobutanoate. Reaction R04210.
3. 2-Oxo-3-hydroxy-4-phosphobutanoate <=> O-Phospho-4-hydroxy-L-threonine. O-Phospho-4-hydroxy-L-threonine + 2-Oxoglutarate <=> 2-Oxo-3-hydroxy-4-phosphobutanoate + L-Glutamate (R05085, EC 2.6.1.52). Catalysed by phosphoserine aminotransferase: serC (KGP17_09560).
4. O-Phospho-4-hydroxy-L-threonine => 2-Amino-3-oxo-4-phosphonooxybutyrate. O-Phospho-4-hydroxy-L-threonine + NAD+ <=> 2-Amino-3-oxo-4-phosphonooxybutyrate + NADH + H+ (R05681, EC 1.1.1.262). Catalysed by 4-hydroxythreonine-4-phosphate dehydrogenase: pdxA (KGP17_03685).
5. 2-Amino-3-oxo-4-phosphonooxybutyrate => 3-Amino-2-oxopropyl phosphate. 2-Amino-3-oxo-4-phosphonooxybutyrate <=> 3-Amino-2-oxopropyl phosphate + CO2 (R07406, EC 1.1.1.262). Catalysed by 4-hydroxythreonine-4-phosphate dehydrogenase: pdxA.
6. 3-Amino-2-oxopropyl phosphate => Pyridoxine phosphate. Reaction R05838.
7. Pyridoxine phosphate => Pyridoxal phosphate. Pyridoxine phosphate + Oxygen <=> Hydrogen peroxide + Pyridoxal phosphate (R00278, EC 1.4.3.5). Catalysed by pyridoxamine 5'-phosphate oxidase: pdxH (KGP17_12195).

## Adenine ribonucleotide biosynthesis, IMP => ADP,ATP (module M00049, complete in this genome)
1. IMP => N6-(1,2-Dicarboxyethyl)-AMP. Reaction R01135.
2. N6-(1,2-Dicarboxyethyl)-AMP => AMP. N6-(1,2-Dicarboxyethyl)-AMP <=> Fumarate + AMP (R01083, EC 4.3.2.2). Catalysed by adenylosuccinate lyase: purB (KGP17_10970).
3. AMP => ADP. Reaction R00127 or R00333.
4. ADP => ATP. ATP + NDP <=> ADP + Nucleoside triphosphate (R00331, EC 2.7.4.6). Catalysed by nucleoside-diphosphate kinase: ndk.

## Glutathione biosynthesis, glutamate => glutathione (module M00118, complete in this genome)
1. L-Glutamate => gamma-L-Glutamyl-L-cysteine. ATP + L-Glutamate + L-Cysteine <=> ADP + Orthophosphate + gamma-L-Glutamyl-L-cysteine (R00894, EC 6.3.2.2). Catalysed by glutamate---cysteine ligase: gshA (KGP17_04850).
2. gamma-L-Glutamyl-L-cysteine => Glutathione. ATP + gamma-L-Glutamyl-L-cysteine + Glycine <=> ADP + Orthophosphate + Glutathione (R00497, EC 6.3.2.3). Catalysed by glutathione synthase: gshB (KGP17_22200).

## Heme biosynthesis, plants and bacteria, glutamate => heme (module M00121, partly present)
1. L-Glutamate => L-Glutamyl-tRNA(Glu). tRNA(Glu) + L-Glutamate + ATP <=> L-Glutamyl-tRNA(Glu) + Diphosphate + AMP (R05578, EC 6.1.1.17). Catalysed by glutamyl-tRNA synthetase: gltX (KGP17_18990).
2. L-Glutamyl-tRNA(Glu) => (S)-4-Amino-5-oxopentanoate. L-Glutamyl-tRNA(Glu) + NADPH + H+ <=> (S)-4-Amino-5-oxopentanoate + tRNA(Glu) + NADP+ (R04109, EC 1.2.1.70). Catalysed by glutamyl-tRNA reductase: hemA (KGP17_14745).
3. (S)-4-Amino-5-oxopentanoate => 5-Aminolevulinate. Reaction R02272.
4. 5-Aminolevulinate => Porphobilinogen. 2 5-Aminolevulinate <=> Porphobilinogen + 2 H2O (R00036, EC 4.2.1.24). Catalysed by porphobilinogen synthase: hemB (KGP17_01310).
5. Porphobilinogen => Hydroxymethylbilane. 4 Porphobilinogen + H2O <=> Hydroxymethylbilane + 4 Ammonia (R00084, EC 2.5.1.61). Catalysed by hydroxymethylbilane synthase: hemC (KGP17_00895).
6. Hydroxymethylbilane => Uroporphyrinogen III. Hydroxymethylbilane <=> Uroporphyrinogen III + H2O (R03165, EC 4.2.1.75). Catalysed by uroporphyrinogen-III synthase: hemD (KGP17_00890).
7. Uroporphyrinogen III => Coproporphyrinogen III. Uroporphyrinogen III <=> Coproporphyrinogen III + 4 CO2 (R03197, EC 4.1.1.37). Catalysed by uroporphyrinogen decarboxylase: hemE (KGP17_01520).
8. Coproporphyrinogen III => Protoporphyrinogen IX. Coproporphyrinogen III + Oxygen <=> Protoporphyrinogen IX + 2 CO2 + 2 H2O (R03220, EC 1.3.3.3). Catalysed by coproporphyrinogen III oxidase: hemF (KGP17_19240). Alternatively: Coproporphyrinogen III + 2 S-Adenosyl-L-methionine <=> Protoporphyrinogen IX + 2 CO2 + 2 L-Methionine + 2 5'-Deoxyadenosine (R06895, EC 1.3.98.3). Catalysed by oxygen-independent coproporphyrinogen III oxidase: hemN (KGP17_26875).
9. Protoporphyrinogen IX => Protoporphyrin. Protoporphyrinogen IX + 3 Quinone <=> Protoporphyrin + 3 Hydroquinone (R09489, EC 1.3.5.3). Catalysed by menaquinone-dependent protoporphyrinogen oxidase: hemG (KGP17_01360).
10. Protoporphyrin => Heme. Reaction R00310.

## Siroheme biosynthesis, glutamyl-tRNA => siroheme (module M00846, partly present)
1. L-Glutamyl-tRNA(Glu) => (S)-4-Amino-5-oxopentanoate. Reaction R04109 (hemA), as in step 2 of module M00121.
2. (S)-4-Amino-5-oxopentanoate => 5-Aminolevulinate. Reaction R02272.
3. 5-Aminolevulinate => Porphobilinogen. Reaction R00036 (hemB), as in step 4 of module M00121.
4. Porphobilinogen => Hydroxymethylbilane. Reaction R00084 (hemC), as in step 5 of module M00121.
5. Hydroxymethylbilane => Uroporphyrinogen III. Reaction R03165 (hemD), as in step 6 of module M00121.
6. Uroporphyrinogen III => Precorrin 2. 2 S-Adenosyl-L-methionine + Uroporphyrinogen III <=> 2 S-Adenosyl-L-homocysteine + Precorrin 2 (R03194, EC 2.1.1.107). Catalysed by uroporphyrin-III C-methyltransferase / precorrin-2 dehydrogenase / sirohydrochlorin ferrochelatase: cobA (KGP17_04310), cobA (KGP17_25465); uroporphyrin-III C-methyltransferase: hemX (KGP17_00885).
7. Precorrin 2 => Sirohydrochlorin. Precorrin 2 + NAD+ <=> Sirohydrochlorin + NADH + H+ (R03947, EC 1.3.1.76). Catalysed by uroporphyrin-III C-methyltransferase / precorrin-2 dehydrogenase / sirohydrochlorin ferrochelatase: cobA.
8. Sirohydrochlorin => Siroheme. Siroheme + 2 H+ <=> Fe2+ + Sirohydrochlorin (R02864, EC 4.99.1.4). Catalysed by uroporphyrin-III C-methyltransferase / precorrin-2 dehydrogenase / sirohydrochlorin ferrochelatase: cobA.

## Ubiquinone biosynthesis, prokaryotes, chorismate (+ polyprenyl-PP) => ubiquinol (module M00117, partly present)
1. Chorismate <=> 4-Hydroxybenzoate. Reaction R01302.
2. 4-Hydroxybenzoate + all-trans-Polyprenyl diphosphate => 4-Hydroxy-3-polyprenylbenzoate. Reaction R05000.
3. 4-Hydroxy-3-polyprenylbenzoate => 2-Polyprenylphenol. Reaction R04985.
4. 2-Polyprenylphenol => 2-Polyprenyl-6-hydroxyphenol. 2-Polyprenylphenol + NADPH + H+ + Oxygen <=> 2-Polyprenyl-6-hydroxyphenol + NADP+ + H2O (R08768, EC 1.14.13.240). Catalysed by 2-polyprenylphenol 6-hydroxylase: ubiI (KGP17_21675).
5. 2-Polyprenyl-6-hydroxyphenol => 2-Polyprenyl-6-methoxyphenol. 2-Polyprenyl-6-hydroxyphenol + S-Adenosyl-L-methionine <=> 2-Polyprenyl-6-methoxyphenol + S-Adenosyl-L-homocysteine (R08769, EC 2.1.1.222). Catalysed by 2-polyprenyl-6-hydroxyphenyl methylase / 3-demethylubiquinone-9 3-methyltransferase: ubiG (KGP17_18045).
6. 2-Polyprenyl-6-methoxyphenol => 2-Methoxy-6-all-trans-polyprenyl-1,4-benzoquinol. 2-Polyprenyl-6-methoxyphenol + Oxygen <=> 2-Methoxy-6-all-trans-polyprenyl-1,4-benzoquinol + H2O (R12658, EC 1.14.13.-). Catalysed by 2-octaprenyl-6-methoxyphenol hydroxylase: ubiH (KGP17_21680).
7. 2-Methoxy-6-all-trans-polyprenyl-1,4-benzoquinol => 5-Methoxy-2-methyl-3-(all-trans-polyprenyl)benzene-1,4-diol. Reaction R09737.
8. 5-Methoxy-2-methyl-3-(all-trans-polyprenyl)benzene-1,4-diol => 3-Demethylubiquinol. 5-Methoxy-2-methyl-3-(all-trans-polyprenyl)benzene-1,4-diol + Reduced acceptor + Oxygen <=> 3-Demethylubiquinol + Acceptor + H2O (R12067, EC 1.14.99.60). Catalysed by 3-demethoxyubiquinol 3-hydroxylase: ubiF (KGP17_07245).
9. 3-Demethylubiquinol => Ubiquinol. S-Adenosyl-L-methionine + 3-Demethylubiquinol <=> S-Adenosyl-L-homocysteine + Ubiquinol (R12657, EC 2.1.1.64). Catalysed by 2-polyprenyl-6-hydroxyphenyl methylase / 3-demethylubiquinone-9 3-methyltransferase: ubiG.

## Molybdenum cofactor biosynthesis, GTP => molybdenum cofactor (module M00880, partly present)
1. GTP => (8S)-3',8-Cyclo-7,8-dihydroguanosine 5'-triphosphate. GTP + S-Adenosyl-L-methionine + Reduced acceptor <=> (8S)-3',8-Cyclo-7,8-dihydroguanosine 5'-triphosphate + 5'-Deoxyadenosine + L-Methionine + Acceptor (R09394, EC 4.1.99.22). Catalysed by GTP 3',8-cyclase: moaA (KGP17_07795).
2. (8S)-3',8-Cyclo-7,8-dihydroguanosine 5'-triphosphate => Precursor Z. (8S)-3',8-Cyclo-7,8-dihydroguanosine 5'-triphosphate + H2O <=> Precursor Z + Diphosphate (R11372, EC 4.6.1.17). Catalysed by cyclic pyranopterin monophosphate synthase: moaC (KGP17_07805).
3. Precursor Z => Molybdopterin. Precursor Z + 2 Thiocarboxy-[sulfur-carrier protein] <=> Molybdopterin + 2 Sulfur-carrier protein (R09395, EC 2.8.1.12). Catalysed by molybdopterin synthase catalytic subunit: moaE (KGP17_07815).
4. Molybdopterin => Adenylated molybdopterin. ATP + Molybdopterin <=> Diphosphate + Adenylated molybdopterin (R09726, EC 2.7.7.75). Catalysed by molybdopterin adenylyltransferase: moaB (KGP17_07800).
5. Adenylated molybdopterin => Molybdoenzyme molybdenum cofactor. Reaction R09735.

## Further reactions
(1R,6R)-6-Hydroxy-2-succinylcyclohexa-2,4-diene-1-carboxylate => 2-Succinylbenzoate. 2-Succinylbenzoate + H2O <=> (1R,6R)-6-Hydroxy-2-succinylcyclohexa-2,4-diene-1-carboxylate (R04031, EC 4.2.1.113). Catalysed by o-succinylbenzoate synthase: menC (KGP17_18135).
1,4-Dihydroxy-2-naphthoyl-CoA => 1,4-Dihydroxy-2-naphthoate. 1,4-Dihydroxy-2-naphthoyl-CoA + H2O <=> 1,4-Dihydroxy-2-naphthoate + CoA (R07262, EC 3.1.2.28). Catalysed by 1,4-dihydroxy-2-naphthoyl-CoA hydrolase: menI (KGP17_11980).
Malonyl-[acyl-carrier protein] => Malonyl-[acp] methyl ester. S-Adenosyl-L-methionine + Malonyl-[acyl-carrier protein] <=> S-Adenosyl-L-homocysteine + Malonyl-[acp] methyl ester (R09543, EC 2.1.1.197). Catalysed by malonyl-CoA O-methyltransferase: bioC (KGP17_07765).
Malonyl-[acp] methyl ester => 3-Ketoglutaryl-[acp] methyl ester. Malonyl-[acp] methyl ester + Malonyl-[acyl-carrier protein] <=> 3-Ketoglutaryl-[acp] methyl ester + CO2 + Acyl-carrier protein (R10115, EC 2.3.1.179). Catalysed by 3-oxoacyl-[acyl-carrier-protein] synthase II: KGP17_04010, fabF (KGP17_10710).
Glutaryl-[acp] methyl ester => 3-Ketopimeloyl-[acp] methyl ester. Glutaryl-[acp] methyl ester + Malonyl-[acyl-carrier protein] <=> 3-Ketopimeloyl-[acp] methyl ester + CO2 + Acyl-carrier protein (R10119, EC 2.3.1.179). Catalysed by 3-oxoacyl-[acyl-carrier-protein] synthase II: KGP17_04010, fabF.
Pimeloyl-[acyl-carrier protein] methyl ester => Pimeloyl-[acyl-carrier protein]. Pimeloyl-[acyl-carrier protein] methyl ester + H2O <=> Pimeloyl-[acyl-carrier protein] + Methanol (R09725, EC 3.1.1.85). Catalysed by pimeloyl-[acyl-carrier protein] methyl ester esterase: bioH (KGP17_25625).
GTP => 2,5-Diamino-6-(5-phospho-D-ribosylamino)pyrimidin-4(3H)-one. GTP + 4 H2O <=> Formate + 2,5-Diamino-6-(5-phospho-D-ribosylamino)pyrimidin-4(3H)-one + 2 Orthophosphate (R00425, EC 3.5.4.25). Catalysed by GTP cyclohydrolase II: ribA (KGP17_13890).
2,5-Diamino-6-(5-phospho-D-ribosylamino)pyrimidin-4(3H)-one => 5-Amino-6-(5'-phosphoribosylamino)uracil. 2,5-Diamino-6-(5-phospho-D-ribosylamino)pyrimidin-4(3H)-one + H2O <=> 5-Amino-6-(5'-phosphoribosylamino)uracil + Ammonia (R03459, EC 3.5.4.26). Catalysed by diaminohydroxyphosphoribosylaminopyrimidine deaminase / 5-amino-6-(5-phosphoribosylamino)uracil reductase: ribD (KGP17_06070).
5-Amino-6-(5'-phosphoribosylamino)uracil => 5-Amino-6-(5'-phospho-D-ribitylamino)uracil. 5-Amino-6-(5'-phospho-D-ribitylamino)uracil + NADP+ <=> 5-Amino-6-(5'-phosphoribosylamino)uracil + NADPH + H+ (R03458, EC 1.1.1.193). Catalysed by diaminohydroxyphosphoribosylaminopyrimidine deaminase / 5-amino-6-(5-phosphoribosylamino)uracil reductase: ribD.
5-Amino-6-(5'-phospho-D-ribitylamino)uracil => 5-Amino-6-(1-D-ribitylamino)uracil. 5-Amino-6-(5'-phospho-D-ribitylamino)uracil + H2O <=> 5-Amino-6-(1-D-ribitylamino)uracil + Orthophosphate (R07280, EC 3.1.3.104). Catalysed by FMN hydrolase / 5-amino-6-(5-phospho-D-ribitylamino)uracil phosphatase: yigB (KGP17_00930).
5-Amino-6-(1-D-ribitylamino)uracil + L-3,4-Dihydroxybutan-2-one 4-phosphate => 6,7-Dimethyl-8-(D-ribityl)lumazine. 5-Amino-6-(1-D-ribitylamino)uracil + L-3,4-Dihydroxybutan-2-one 4-phosphate <=> 6,7-Dimethyl-8-(D-ribityl)lumazine + 2 H2O + Orthophosphate (R04457, EC 2.5.1.78). Catalysed by 6,7-dimethyl-8-ribityllumazine synthase: ribE (KGP17_06075).
Adenylyl-[sulfur-carrier protein] => Thiocarboxy-[sulfur-carrier protein]. [Enzyme]-S-sulfanylcysteine + Adenylyl-[sulfur-carrier protein] + Reduced acceptor <=> AMP + Thiocarboxy-[sulfur-carrier protein] + [Enzyme]-cysteine + Acceptor (R07461, EC 2.8.1.4). Catalysed by tRNA uracil 4-sulfurtransferase: thiI (KGP17_06110).
L-Tyrosine => Iminoglycine. L-Tyrosine + S-Adenosyl-L-methionine + Reduced acceptor <=> Iminoglycine + 4-Cresol + 5'-Deoxyadenosine + L-Methionine + Acceptor (R10246, EC 4.1.99.19). Catalysed by 2-iminoacetate synthase: thiH (KGP17_01480).
Thiamin monophosphate => Thiamin diphosphate. ATP + Thiamin monophosphate <=> ADP + Thiamin diphosphate (R00617, EC 2.7.4.16). Catalysed by thiamine-monophosphate kinase: thiL (KGP17_06085).
Cob(II)yrinate a,c diamide => Adenosyl cobyrinate a,c diamide. 2 ATP + 2 Cob(II)yrinate a,c diamide + [Reduced NADPH---hemoprotein reductase] <=> 2 Triphosphate + 2 Adenosyl cobyrinate a,c diamide + [Oxidized NADPH---hemoprotein reductase] (R12184, EC 2.5.1.17). Catalysed by cob(I)alamin adenosyltransferase: cobO (KGP17_13925).
Nicotinate D-ribonucleotide => Deamino-NAD+. ATP + Nicotinate D-ribonucleotide <=> Diphosphate + Deamino-NAD+ (R03005, EC 2.7.7.18). Catalysed by nicotinate-nucleotide adenylyltransferase: nadD (KGP17_07155).
7,8-Dihydroneopterin => 6-(Hydroxymethyl)-7,8-dihydropterin. 7,8-Dihydroneopterin <=> Glycolaldehyde + 6-(Hydroxymethyl)-7,8-dihydropterin (R03504, EC 4.1.2.25). Catalysed by 7,8-dihydroneopterin aldolase/epimerase/oxygenase: folB (KGP17_23730).
6-(Hydroxymethyl)-7,8-dihydropterin => Dihydropteroate. 6-(Hydroxymethyl)-7,8-dihydropterin + 4-Aminobenzoate <=> Dihydropteroate + H2O (R03066, EC 2.5.1.15). Catalysed by dihydropteroate synthase: folP (KGP17_02225).
6-Hydroxymethyl-7,8-dihydropterin diphosphate => Dihydropteroate. 6-Hydroxymethyl-7,8-dihydropterin diphosphate + 4-Aminobenzoate <=> Diphosphate + Dihydropteroate (R03067, EC 2.5.1.15). Catalysed by dihydropteroate synthase: folP.
Dihydrofolate <=> Tetrahydrofolate. Tetrahydrofolate + NAD+ <=> Dihydrofolate + NADH + H+ (R00936, EC 1.5.1.3). Catalysed by dihydrofolate reductase: folA (KGP17_03665).
Dihydrofolate <=> Tetrahydrofolate. Tetrahydrofolate + NADP+ <=> Dihydrofolate + NADPH + H+ (R00939, EC 1.5.1.3). Catalysed by dihydrofolate reductase: folA.
D-Glucose 1-phosphate => UDP-glucose. UTP + D-Glucose 1-phosphate <=> Diphosphate + UDP-glucose (R00289, EC 2.7.7.9). Catalysed by UTP--glucose-1-phosphate uridylyltransferase: galU (KGP17_08950), galU (KGP17_08955).
Pantetheine 4'-phosphate => Dephospho-CoA. ATP + Pantetheine 4'-phosphate <=> Diphosphate + Dephospho-CoA (R03035, EC 2.7.7.3). Catalysed by pantetheine-phosphate adenylyltransferase: coaD (KGP17_26590).
Thiamin monophosphate => Thiamine. Thiamin monophosphate + H2O <=> Thiamine + Orthophosphate (R02135, EC 3.1.3.1). Catalysed by alkaline phosphatase: phoA (KGP17_08625).
L-Glutamine => Carbamoyl phosphate. 2 ATP + L-Glutamine + HCO3- + H2O <=> 2 ADP + Orthophosphate + L-Glutamate + Carbamoyl phosphate (R00575, EC 6.3.5.5). Catalysed by carbamoyl-phosphate synthase large subunit: carB (KGP17_03625); carbamoyl-phosphate synthase small subunit: carA (KGP17_03620).
Carbamoyl phosphate => N-Carbamoyl-L-aspartate. Carbamoyl phosphate + L-Aspartate <=> Orthophosphate + N-Carbamoyl-L-aspartate (R01397, EC 2.1.3.2). Catalysed by aspartate carbamoyltransferase catalytic subunit: pyrB (KGP17_02600); aspartate carbamoyltransferase regulatory subunit: pyrI (KGP17_02595).
Orotate + 5-Phospho-alpha-D-ribose 1-diphosphate => Orotidine 5'-phosphate. Orotidine 5'-phosphate + Diphosphate <=> Orotate + 5-Phospho-alpha-D-ribose 1-diphosphate (R01870, EC 2.4.2.10). Catalysed by orotate phosphoribosyltransferase: pyrE (KGP17_26630).
Orotidine 5'-phosphate => UMP. Orotidine 5'-phosphate <=> UMP + CO2 (R00965, EC 4.1.1.23). Catalysed by orotidine-5'-phosphate decarboxylase: pyrF (KGP17_13855).
Iminoaspartate => Quinolinate. Quinolinate + 2 H2O + Orthophosphate <=> Iminoaspartate + Glycerone phosphate (R04292, EC 2.5.1.72). Catalysed by quinolinate synthase: nadA (KGP17_07640).
Pantothenate => D-4'-Phosphopantothenate. ATP + Pantothenate <=> ADP + D-4'-Phosphopantothenate (R03018, EC 2.7.1.33). Catalysed by type I pantothenate kinase: coaA (KGP17_01395).
8-Amino-7-(carboxyamino)nonanoate => Dethiobiotin. 8-Amino-7-(carboxyamino)nonanoate + ATP <=> Dethiobiotin + ADP + Orthophosphate (R12934, EC 6.3.3.3). Catalysed by dethiobiotin synthetase: bioD.
5,10-Methylenetetrahydrofolate <=> 5,10-Methenyltetrahydrofolate. 5,10-Methylenetetrahydrofolate + NADP+ <=> 5,10-Methenyltetrahydrofolate + NADPH (R01220, EC 1.5.1.5). Catalysed by methylenetetrahydrofolate dehydrogenase (NADP+) / methenyltetrahydrofolate cyclohydrolase: folD (KGP17_06655).
5,10-Methenyltetrahydrofolate <=> 10-Formyltetrahydrofolate. 5,10-Methenyltetrahydrofolate + H2O <=> 10-Formyltetrahydrofolate + H+ (R01655, EC 3.5.4.9). Catalysed by methylenetetrahydrofolate dehydrogenase (NADP+) / methenyltetrahydrofolate cyclohydrolase: folD.
7,8-Dihydroneopterin 3'-triphosphate => 7,8-Dihydroneopterin. 7,8-Dihydroneopterin 3'-triphosphate + 3 H2O <=> 7,8-Dihydroneopterin + 3 Orthophosphate (R04620, EC 3.1.3.1). Catalysed by alkaline phosphatase: phoA.
Chorismate => 4-Amino-4-deoxychorismate. Chorismate + L-Glutamine <=> 4-Amino-4-deoxychorismate + L-Glutamate (R01716, EC 2.6.1.85). Catalysed by para-aminobenzoate synthetase component I: pabB (KGP17_15545).
4-Amino-4-deoxychorismate => 4-Aminobenzoate. 4-Amino-4-deoxychorismate <=> 4-Aminobenzoate + Pyruvate (R05553, EC 4.1.3.38). Catalysed by 4-amino-4-deoxychorismate lyase: pabC (KGP17_10715).
Heme => Heme O. Heme + H2O + trans,trans-Farnesyl diphosphate <=> Heme O + Diphosphate (R07411, EC 2.5.1.141). Catalysed by heme o synthase: cyoE (KGP17_06140).
7,8-Dihydroneopterin 3'-triphosphate => 6-Pyruvoyltetrahydropterin. 7,8-Dihydroneopterin 3'-triphosphate <=> 6-Pyruvoyltetrahydropterin + Triphosphate (R04286, EC 4.2.3.12). Catalysed by 6-pyruvoyltetrahydropterin/6-carboxytetrahydropterin synthase: queD (KGP17_04275).
NAD+ => NADP+. ATP + NAD+ <=> ADP + NADP+ (R00104, EC 2.7.1.23). Catalysed by NAD+ kinase: nadK (KGP17_20325).
Dihydrofolate <=> Folate. Dihydrofolate + NAD+ <=> Folate + NADH + H+ (R02235, EC 1.5.1.3). Catalysed by dihydrofolate reductase: folA.
Folate => Tetrahydrofolate. Tetrahydrofolate + 2 NAD+ <=> Folate + 2 NADH + 2 H+ (R00937, EC 1.5.1.3). Catalysed by dihydrofolate reductase: folA.
Folate => Tetrahydrofolate. Tetrahydrofolate + 2 NADP+ <=> Folate + 2 NADPH + 2 H+ (R00940, EC 1.5.1.3). Catalysed by dihydrofolate reductase: folA.
Dihydrofolate <=> Folate. Dihydrofolate + NADP+ <=> Folate + NADPH + H+ (R02236, EC 1.5.1.3). Catalysed by dihydrofolate reductase: folA.
L-Methionine => S-Adenosyl-L-methionine. Orthophosphate + Diphosphate + S-Adenosyl-L-methionine <=> ATP + L-Methionine + H2O (R00177, EC 2.5.1.6). Catalysed by S-adenosylmethionine synthetase: metK (KGP17_21900).
Nicotinate => Nicotinate D-ribonucleotide. Nicotinate D-ribonucleotide + Diphosphate + ADP + Orthophosphate <=> Nicotinate + 5-Phospho-alpha-D-ribose 1-diphosphate + ATP + H2O + H+ (R01724, EC 6.3.4.21). Catalysed by nicotinate phosphoribosyltransferase: pncB (KGP17_09690).
Cob(I)alamin => Cobamide coenzyme. ATP + Cob(I)alamin <=> Triphosphate + Cobamide coenzyme (R01492, EC 2.5.1.17). Catalysed by cob(I)alamin adenosyltransferase: cobO.
7,8-Dihydrobiopterin => Tetrahydrobiopterin. Tetrahydrobiopterin + NADP+ <=> 7,8-Dihydrobiopterin + NADPH + H+ (R11765, EC 1.5.1.3). Catalysed by dihydrofolate reductase: folA.

## Other genes on the map
folK (KGP17_21965): 2-amino-4-hydroxy-6-hydroxymethyldihydropteridine diphosphokinase [K00950; EC 2.7.6.3]

## Modules complete in this genome
Thiamine biosynthesis, prokaryotes, AIR (+ DXP/tyrosine) => TMP/TPP (M00127)
Adenine ribonucleotide biosynthesis, IMP => ADP,ATP (M00049)
Pyrimidine ribonucleotide biosynthesis, UMP => UDP/UTP,CDP/CTP (M00052)
Glutathione biosynthesis, glutamate => glutathione (M00118)
Pantothenate biosynthesis, valine/L-aspartate => pantothenate (M00119)
Biotin biosynthesis, pimeloyl-ACP/CoA => biotin (M00123)
Pyridoxal phosphate biosynthesis, erythrose-4P => pyridoxal-P (M00124)
